One subsystem of SRR9205608.asm1 (Gibbons-Lab/2021_microbiome_course_data), a genome-scale metabolic model of an organism or community that the file does not name: 8 reactions and 7 genes.
The model file names no subsystems; reactions are grouped by the subsystem or pathway that their identifiers have in BiGG, VMH, KEGG or MetaCyc, so a group may be only a fragment of its pathway.

- DAMP + DATP <-> 2 DADP in the cytosol. Adenylate kinase (d form), encoded by k141_89_14.
- ADPglucose + H2O -> AMP + D-Glucose 1-phosphate + 2 H+ in the cytosol. ADPglucose diphosphatase (EC 3.6.1.13, 3.6.1.21, 3.6.1.9), no gene assigned.
- H2O + 3'-Phosphoadenylyl sulfate -> Adenosine 5'-phosphosulfate + Phosphate in the cytosol. 3'-Phospho-5'-adenylyl sulfate 3'-phosphohydrolase (EC 3.1.3.7), encoded by k141_92_29.
- CMP + CTP <-> 2 CDP in the cytosol. Adenylate kinase, encoded by k141_89_14.
- CTP + DCMP <-> CDP + DCDP in the cytosol. Adenylate kinase, encoded by k141_89_14.
- DUDP + H2O -> DUMP + H+ + Phosphate in the cytosol. Nucleoside-diphosphatase (dUDP) (EC 3.6.1.23), encoded by k141_121_15.
- ATP + DIDP; 2'-deoxyinosine-5'-diphosphate(3-) <-> ADP + DITP(4-) in the cytosol. Nucleoside-diphosphate kinase (ATP dIDP) (EC 2.7.4.6), encoded by k141_47_47 or k141_89_14.
- ATP + H+ + Sulfate -> Adenosine 5'-phosphosulfate + Diphosphate in the cytosol. Sulfate adenylyltransferase (EC 2.7.7.4), encoded by k141_92_27 or (k141_92_25 and k141_92_26).

Genes: k141_89_14, k141_92_29, k141_121_15, k141_47_47, k141_92_27, k141_92_25, k141_92_26

Subsystem: Nucleotides